Reactions with no subsystem in an organism or community that the file does not name
Subsystem of HOT1A3_Majority_gapfill_model_SEED_model (wosnat/HOT1A3-model), a genome-scale metabolic model of an organism or community that the file does not name. It holds 41 reactions.

1. D glucose 6 phosphate aldose ketose isomerase, EC 5.3.1.9
   D-glucose-6-phosphate → D-fructose-6-phosphate  (cytosol_0)
   Genes: unknown gene

2. Glucosamine-6-phosphate deaminase
   NH3 + D-fructose-6-phosphate → H2O + D-Glucosamine1-phosphate  (cytosol_0)
   Genes: unknown gene

3. rxn04132
   H2O + 5-Hydroxyisourate → CO2 + H+ + (R)-Allantoin  (cytosol_0)
   Genes: unknown gene

4. rxn04133
   H2O + 5-Hydroxyisourate → CO2 + H+ + Allantoin  (cytosol_0)
   Genes: unknown gene

5. RXN-13329
   NH3 + Glyoxalate → H2O + Iminoglycine  (cytosol_0)
   Genes: unknown gene

6. enterobactin Fe(III) binding (spontaneous)
   Enterobactin + fe3 → Fe-enterochlin  (extracellular_0)
   Genes: unknown gene

7. diacylglycerol kinase (n-C18:0), EC 2.7.1.107
   1,2-Diacyl-sn-glycerol dioctadecanoyl + ATP → ADP + 1,2-dioctadecanoyl-sn-glycerol 3-phosphate  (cytosol_0)
   Genes: unknown gene

8. CDP-Diacylglycerol pyrophostatase (n-C18:0), EC 3.6.1.26
   CMP + H+ + 1,2-dioctadecanoyl-sn-glycerol 3-phosphate → CDP-1,2-dioctadecanoylglycerol + H2O  (cytosol_0)
   Genes: unknown gene

9. Phosphatidylserine syntase (n-C18:0), EC 2.7.8.8
   L-Serine + CDP-1,2-dioctadecanoylglycerol → phosphatidylserine dioctadecanoyl + 2 H+ + CMP  (cytosol_0)
   Genes: unknown gene

10. Phosphatidylserine decarboxylase (n-C18:0), EC 4.1.1.65
   2 H+ + phosphatidylserine dioctadecanoyl → CO2 + phosphatidylethanolamine dioctadecanoyl  (cytosol_0)
   Genes: unknown gene

11. GramNegativeBiomass auto biomass
   0.200831 L-Asparagine + 0.0143233 dCTP + 0.00280616 Mg + 0.00280616 FAD + 0.0143233 dGTP + 0.00280616 Cu2+ + 0.200831 L-Aspartate + 35.5403 H2O + 0.0472019 L-Tryptophan + 0.211073 L-Threonine + 0.00280616 Co2+ + 0.00280616 Sulfate + 0.00280616 Putrescine + DNA replication + 0.184355 L-Proline + 0.00280616 Riboflavin + 0.0908319 UTP + 0.0792636 L-Histidine + 0.00280616 10-Formyltetrahydrofolate + 0.00280616 Menaquinone 8 + 0.00280616 ACP + 0.0250106 Bactoprenyl diphosphate + 0.219088 L-Glutamate + 0.00280616 S-Adenosyl-L-methionine + 0.0177198 TTP + 0.00280616 GSH + 0.154519 L-Phenylalanine + 0.00280616 UDP-N-acetylglucosamine + 0.00280616 TPP + 0.00280616 FMN + 0.00280616 Calomide + 40.1102 ATP + 0.241799 L-Isoleucine + 0.00280616 Tetrahydrofolate + 0.0250106 core oligosaccharide lipid A + 0.0761465 L-Cysteine + 0.00280616 CoA + 0.352233 L-Valine + 0.00280616 Zn2+ + 0.0841036 CTP + 0.00280616 BIOT + 0.375389 L-Leucine + 0.0311453 Phosphatidylglycerol dioctadecanoyl + 0.135407 GTP + 0.50987 Glycine + 0.427934 L-Alanine + 0.00280616 Fe2+ + Protein biosynthesis + 0.246697 L-Arginine + 0.127801 L-Methionine + 0.00280616 Cl- + 0.00280616 fe3 + 0.00280616 Mn2+ + 0.0177198 dATP + 0.00280616 2-Demethylmenaquinone 8 + 0.0311453 Stearoylcardiolipin (B. subtilis) + 0.00280616 NAD + 0.285438 L-Lysine + 0.0250106 Peptidoglycan polymer (n subunits) + 0.00280616 5-Methyltetrahydrofolate + 0.00280616 Heme + 0.00280616 Ca2+ + 0.179456 L-Serine + 0.00280616 Spermidine + 0.120677 L-Tyrosine + 0.00280616 Ubiquinone-8 + 0.00280616 Pyridoxal phosphate + RNA transcription + 0.00280616 Siroheme + 0.00280616 K+ + 0.219088 L-Glutamine + 0.0311453 phosphatidylethanolamine dioctadecanoyl + 0.00280616 NADP → 0.00280616 Cobinamide + 39.9972 Phosphate + 0.00280616 Dimethylbenzimidazole + Biomass + 40 ADP + 0.00280616 apo-ACP + 0.0250106 Peptidoglycan polymer (n-1 subunits) + 0.484604 PPi + 40 H+  (cytosol_0)

12. Peptidoglycan subunit synthesis
   Undecaprenyl-diphospho-N-acetylmuramoyl--N-acetylglucosamine-L-ala-D-glu-meso-2-6-diaminopimeloyl-D-ala-D-ala + Peptidoglycan polymer (n-1 subunits) → Peptidoglycan polymer (n subunits) + Bactoprenyl diphosphate  (cytosol_0)
   Genes: unknown gene

13. cardiolipin hydrolase (periplasm, n-C18:0)
   Phosphatidylglycerol dioctadecanoyl + 1,2-dioctadecanoyl-sn-glycerol 3-phosphate → cardiolipin tetraoctadecanoyl + H2O  (cytosol_0)
   Genes: unknown gene

14. cardiolipin synthase (periplasmic, n-C18:0)
   Glycerol + cardiolipin tetraoctadecanoyl → 2 Phosphatidylglycerol dioctadecanoyl  (cytosol_0)
   Genes: unknown gene

15. stearoyl-cardiolipin synthase
   2 Phosphatidylglycerol dioctadecanoyl → Glycerol + Stearoylcardiolipin (B. subtilis)  (cytosol_0)
   Genes: unknown gene

16. RNA transcription
   → RNA transcription  (cytosol_0)
   Genes: unknown gene

17. LPS heptose kinase I (LPS core synthesis)
   ATP + heptosyl-heptosyl-kdo2-lipidA → phospho-heptosyl-heptosyl-kdo2-lipidA + ADP + 4 H+  (cytosol_0)
   Genes: unknown gene

18. heptosyltransferase III (LPS core synthesis)
   ADP-L-glycero-D-manno-heptose + phospho-heptosyl-heptosyl-kdo2-lipidA → heptosyl-phospho-heptosyl-heptosyl-kdo2-lipidA + ADP  (cytosol_0)
   Genes: unknown gene

19. LPS heptose kinase II (LPS core synthesis)
   heptosyl-phospho-heptosyl-heptosyl-kdo2-lipidA + ATP → H+ + phospho-heptosyl-phospho-heptosyl-heptosyl-kdo2-lipidA + ADP  (cytosol_0)
   Genes: unknown gene

20. 3-deoxy-D-manno-octulosonic acid transferase III (LPS core biosynthesis)
   phospho-heptosyl-phospho-heptosyl-heptosyl-kdo2-lipidA + CMP-KDO → CMP + H+ + kdo-phospho-heptosyl-phospho-heptosyl-heptosyl-kdo2-lipidA  (cytosol_0)
   Genes: unknown gene

21. rhamnosyltransferase I (LPS core biosynthesis)
   dTDP-rhamnose + kdo-phospho-heptosyl-phospho-heptosyl-heptosyl-kdo2-lipidA + 4 H+ → dTDP + inner core oligosaccharide lipid A  (cytosol_0)
   Genes: unknown gene

22. glucosyltransferase I (LPS core synthesis)
   UDP-glucose + inner core oligosaccharide lipid A → UDP + glucosyl-inner core oligosaccharide lipid A + 4 H+  (cytosol_0)
   Genes: unknown gene

23. galactosyltransferase I (LPS core synthesis)
   UDP-glucose + glucosyl-inner core oligosaccharide lipid A → galactosyl-glucosyl-inner core oligosaccharide lipid A + UDP  (cytosol_0)
   Genes: unknown gene

24. glucosyltransferase II (LPS core synthesis)
   UDP-glucose + galactosyl-glucosyl-inner core oligosaccharide lipid A → glucosyl-galactosyl-glucosyl-inner core oligosaccharide lipid A + UDP  (cytosol_0)
   Genes: unknown gene

25. glucosyltransferase III (LPS core synthesis)
   glucosyl-galactosyl-glucosyl-inner core oligosaccharide lipid A + UDP-glucose → UDP + glucosyl-glucosyl-galactosyl-glucosyl-inner core oligosaccharide lipid A  (cytosol_0)
   Genes: unknown gene

26. heptosyltransferase IV (LPS core synthesis)
   ADP-L-glycero-D-manno-heptose + glucosyl-glucosyl-galactosyl-glucosyl-inner core oligosaccharide lipid A → core oligosaccharide lipid A + ADP  (cytosol_0)
   Genes: unknown gene

27. DNA replication
   → DNA replication  (cytosol_0)
   Genes: unknown gene

28. Adenosine 3 5 bisphosphate 3 phosphohydrolase, EC 3.1.3.7
   Adenosine 3-5-bisphosphate + H2O → Phosphate + AMP  (cytosol_0)
   Genes: unknown gene

29. NAD kinase (dCTP), EC 2.7.1.23
   dCDP + H+ + NADP → dCTP + NAD  (cytosol_0)
   Genes: unknown gene

30. laurate acyl carrier protein ligase, EC 6.2.1.20
   ACP + ddca + ATP → PPi + H+ + AMP + Dodecanoyl-ACP  (cytosol_0)
   Genes: unknown gene

31. rxn12008, EC 2.5.1.-
   Isopentenyldiphosphate + all-trans-Heptaprenyl diphosphate → PPi + Farnesylfarnesylgeraniol + H+  (cytosol_0)
   Genes: unknown gene

32. nitrite Reductase (Menaquinole-8, periplasm)
   2 H+ + 3 Menaquinol 8 + Nitrite → NH3 + 3 Menaquinone 8 + 2 H2O  (cytosol_0)
   Genes: unknown gene

33. 2-octaprenyl-6-methoxyphenol hydroxylase
   2-Octaprenyl-6-methoxyphenol + O2 → 2-Octaprenyl-6-methoxy-1,4-benzoquinone + H2O  (cytosol_0)
   Genes: unknown gene

34. Protein biosynthesis
   → Protein biosynthesis  (cytosol_0)
   Genes: unknown gene

35. menaquinone biosynthesis protein related, EC 2.5.1.64, 4.1.1.71, 4.1.3.-
   Isochorismate + 2-Oxoglutarate + H+ → SHCHC + Pyruvate + CO2  (cytosol_0)
   Genes: unknown gene

36. pyruvate ferredoxin oxidoreductase, EC 1.2.7.1
   CoA + Oxidizedferredoxin + Pyruvate → Reducedferredoxin + CO2 + H+ + Acetyl-CoA  (cytosol_0)
   Genes: unknown gene

37. 3 deoxy D manno octulosonate D arabinose lyase pyruvate forming, EC 4.1.2.23
   D-Arabinose + Pyruvate → KDO  (cytosol_0)
   Genes: unknown gene

38. O-Succinylbenzoyl-CoA 1,4-dihydroxy-2-naphthoate-lyase, EC 4.1.3.36
   Succinylbenzoyl-CoA → CoA + 1-4-Dihydroxy-2-naphthoate  (cytosol_0)
   Genes: unknown gene

39. myristate acyl carrier protein ligase, EC 6.2.1.20
   ATP + ACP + Myristic acid → AMP + H+ + Myristoyl-ACP + PPi  (cytosol_0)
   Genes: unknown gene

40. UDP-N-acetyl-D-glucosamine pyrophosphohydrolase (periplasm), EC 3.6.1.45
   2 H+ + UMP + N-Acetyl-D-glucosamine1-phosphate → UDP-N-acetylglucosamine + H2O  (cytosol_0)
   Genes: unknown gene

41. 2-octaprenylphenol hydroxylase
   O2 + 2 2-Octaprenylphenol → 2 2-Octaprenyl-6-hydroxyphenol  (cytosol_0)
   Genes: unknown gene